# Cardiolipin Biosynthesis CL(a-15:0/i-20:0/24:0/24:0) (SMP0527065)

Organism: Mus musculus
Category: Metabolite Pathway / Metabolic

## Reactions among these elements
1. Dihydroxyacetone phosphate + NADH => Glycerol 3-phosphate + NAD; catalyst: Glycerol-3-phosphate dehydrogenase [NAD(+)], cytoplasmic (Gpd1)

## Proteins
Glycerol-3-phosphate dehydrogenase [NAD(+)], cytoplasmic (Gpd1, P13707); Glycerol-3-phosphate dehydrogenase [NAD(+)], cytoplasmic (Gpd1, Q5DTS5); 1-Acyl-sn-glycerol-3-phosphate acyltransferase epsilon (Agpat5, Q9D1E8); 1-acyl-sn-glycerol-3-phosphate acyltransferase epsilon (Agpat5, Q8CGN6); Phosphatidate cytidylyltransferase 2 (Cds2, Q99L43); Phosphatidate cytidylyltransferase 2 (Cds2, Q6NSU1); CDP-diacylglycerol--glycerol-3-phosphate 3-phosphatidyltransferase, mitochondrial (Pgs1, Q8BHF7); CDP-diacylglycerol--glycerol-3-phosphate 3-phosphatidyltransferase, mitochondrial (Pgs1, Q8R4R7); Phosphatidylglycerophosphatase and protein-tyrosine phosphatase 1 (Ptpmt1, Q66GT5); Phosphatidylglycerophosphatase and protein-tyrosine phosphatase 1 (Ptpmt1, Q9D622); Glycerol-3-phosphate acyltransferase; Cardiolipin synthase

## Genes in the diagram
Gpam, Crls1

## Metabolites
Anteisopentadecanoyl-CoA; CDP-DG(24:0/24:0); CDP-DG(a-15:0/i-20:0); Coenzyme A; Cytidine monophosphate; Cytidine triphosphate; Dihydroxyacetone phosphate; Glycerol 3-phosphate; Hydrogen Ion; Isoeicosanoyl-CoA; NAD; NADH; PG(16:0/16:0); Phosphate; Pyrophosphate; Water

## Description
Cardiolipin (CL) is an important component of the inner mitochondrial membrane where it constitutes about 20% of the total lipid composition. It is essential for the optimal function of numerous enzymes that are involved in mitochondrial energy metabolism (Wikipedia). Cardiolipin biosynthesis occurs mainly in the mitochondria, but there also exists an alternative synthesis route for CDP-diacylglycerol that takes place in the endoplasmic reticulum. This second route may supplement this pathway. All membrane-localized enzymes are coloured dark green in the image. First, dihydroxyacetone phosphate (or glycerone phosphate) from glycolysis is used by the cytosolic enzyme glycerol-3-phosphate dehydrogenase [NAD(+)] to synthesize sn-glycerol 3-phosphate. Second, the mitochondrial outer membrane enzyme glycerol-3-phosphate acyltransferase esterifies an acyl-group to the sn-1 position of sn-glycerol 3-phosphate to form 1-acyl-sn-glycerol 3-phosphate (lysophosphatidic acid or LPA). Third, the enzyme 1-acyl-sn-glycerol-3-phosphate acyltransferase converts LPA into phosphatidic acid (PA or 1,2-diacyl-sn-glycerol 3-phosphate) by esterifying an acyl-group to the sn-2 position of the glycerol backbone. PA is then transferred to the inner mitochondrial membrane to continue cardiolipin synthesis. Fourth, magnesium-dependent phosphatidate cytidylyltransferase catalyzes the conversion of PA into CDP-diacylglycerol. Fifth, CDP-diacylglycerol--glycerol-3-phosphate 3-phosphatidyltransferase synthesizes phosphatidylglycerophosphate (PGP). Sixth, phosphatidylglycerophosphatase and protein-tyrosine phosphatase dephosphorylates PGP to form phosphatidylglycerol (PG). Last, cardiolipin synthase catalyzes the synthesis of cardiolipin by transferring a phosphatidyl group from a second CDP-diacylglycerol to PG. It requires a divalent metal cation cofactor.

## References
PMID 3027100, PMID 3755721, PMID 3015943, PMID 1721057, PMID 16682971, PMID 16141072